Phosphatidylethanolamine Biosynthesis PE(20:3(8Z,11Z,14Z)/18:0) (PW168621)

Organism: Rattus norvegicus
Category: Metabolic
Propagated by homology from PW016396

Reactions among these elements:
1. Ethanolamine + Adenosine triphosphate => O-Phosphoethanolamine + Adenosine diphosphate + Hydrogen Ion; catalysed by Choline/ethanolamine kinase (Chka)
2. CDP-ethanolamine + DG(20:3(8Z,11Z,14Z)/18:0/0:0) => Cytidine monophosphate + PE(20:3(8Z,11Z,14Z)/18:0); catalysed by Choline/ethanolaminephosphotransferase
3. PC(20:3(8Z,11Z,14Z)/18:0) + L-Serine => Choline + PS(20:3(8Z,11Z,14Z)/18:0); catalysed by Phosphatidylserine synthase
4. PS(20:3(8Z,11Z,14Z)/18:0) => PE(20:3(8Z,11Z,14Z)/18:0) + Carbon dioxide; catalysed by Phosphatidylserine decarboxylase

Proteins:
Choline/ethanolamine kinase; Choline-phosphate cytidylyltransferase B; PhosphatidylSerine SYnthase; Choline/EthanolaminePhosphoTransferase

Genes in the diagram:
Etnk2, Pcyt1b, Ptdss1, Pisd, Selenoi

Metabolites:
Adenosine diphosphate; Adenosine triphosphate; Carbon dioxide; CDP-ethanolamine; Choline; Cytidine monophosphate; Cytidine triphosphate; DG(20:3(8Z,11Z,14Z)/18:0/0:0); Ethanolamine; Hydrogen Ion; L-Serine; O-Phosphoethanolamine; PC(20:3(8Z,11Z,14Z)/18:0); PE(20:3(8Z,11Z,14Z)/18:0); Phosphatidylcholine; PS(20:3(8Z,11Z,14Z)/18:0); Pyrophosphate

Description:
Phosphatidylethanolamines (PE) are a class of phospholipids that incorporate a phosphoric acid headgroup into a diacylglycerol backbone. They are the second most abundant phospholipid in eukaryotic cell membranes, and contrary to phosphatidylcholine, it is concentrated with phosphatidylserine in the cell membrane's inner leaflet. In Homo sapiens, there exist two phosphatidylethanolamine biosynthesis pathways. In the visualization, all enzymes that are dark green in colour are membrane-localized. The first pathway synthesizes phosphatidylethanolamine from ethanolamine via the Kennedy pathway. First, the cytosol-localized enzyme choline/ethanolamine kinase catalyzes the conversion of choline into phosphocholine. Second, choline-phosphate cytidylyltransferase, localized to the endoplasmic reticulum membrane, catalyzes the conversion of phosphocholine to CDP-choline. Last, choline/ethanolaminephosphotransferase catalyzes phosphatidylcholine biosynthesis from CDP-choline. It requires either magnesium or manganese ions as cofactors. Phosphatidylethanolamine is also synthesized from phosphatidylserine at the mitochondrial inner membrane by phosphatidylserine decarboxylase. Phosphatidylserine, itself, is synthesized using a base-exchange reaction with phosphatidylcholine. This reaction is catalyzed by phosphatidylserine synthase which is located in the endoplasmic reticulum membrane.